Path2Models BMID000000142068: Valine, leucine and isoleucine biosynthesis
Organism: Chlamydia trachomatis L2b/Ams1
7 reactions and 2 genes.
The model assigns no subsystems; reactions are grouped by the KEGG pathway of their KEGG reaction, so a group may be only a fragment of its pathway. Arrows are two-way because the pipeline did not curate directions.

- 3-methyl-2-oxobutanoate + L-alanine zwitterion ⇌ L-valine zwitterion + pyruvate in the intracellular. L-Valine:pyruvate aminotransferase (EC 2.6.1.66), encoded by L2BAMS1_00821.
- H(+) + NADH(2-) + NH4(+) + 3-methyl-2-oxobutanoate ⇌ L-valine zwitterion + H2O + NAD(+) in the intracellular. L-Valine:NAD+ oxidoreductase(deaminating) (EC 1.4.1.23, 1.4.1.9), encoded by L2BAMS1_00821.
- H(+) + NADH(2-) + NH4(+) + 4-methyl-2-oxopentanoate ⇌ L-leucine zwitterion + H2O + NAD(+) in the intracellular. L-leucine:NAD+ oxidoreductase (deaminating) (EC 1.4.1.9), encoded by L2BAMS1_00821 or MetaCyc_GJU4_822_MONOMER.
- 4-methyl-2-oxopentanoate + L-glutamate ⇌ L-leucine zwitterion + 2-oxoglutarate in the intracellular. L-Leucine:2-oxoglutarate aminotransferase (EC 2.6.1.42, 2.6.1.6, 2.6.1.67), encoded by L2BAMS1_00821.
- 3-methyl-2-oxobutanoate + L-glutamate ⇌ L-valine zwitterion + 2-oxoglutarate in the intracellular. L-Valine:2-oxoglutarate aminotransferase (EC 2.6.1.42, 2.6.1.6), encoded by L2BAMS1_00821.
- 2-oxoglutarate + L-isoleucine zwitterion ⇌ (S)-3-methyl-2-oxovalerate + L-glutamate in the intracellular. L-Isoleucine:2-oxoglutarate aminotransferase (EC 2.6.1.42, 2.6.1.67), encoded by L2BAMS1_00821.
- H2O + L-isoleucine zwitterion + NAD(+) ⇌ H(+) + NADH(2-) + NH4(+) + (S)-3-methyl-2-oxovalerate in the intracellular. L-Isoleucine:NAD+ oxidoreductase(deaminating) (EC 1.4.1.9), encoded by L2BAMS1_00821.